Cofactor and Prosthetic Group Metabolism in an organism or community that the file does not name
Subsystem of SRR9274985.asm1 (Gibbons-Lab/2021_microbiome_course_data), a genome-scale metabolic model of an organism or community that the file does not name. It holds 17 reactions and 15 genes.
The model file names no subsystems; reactions are grouped by the subsystem or pathway that their identifiers have in BiGG, VMH, KEGG or MetaCyc, so a group may be only a fragment of its pathway.

1. 4-(cytidine 5'-diphospho)-2-C-methyl-D-erythritol kinase (CDPMEK_1)
   4-(cytidine 5'-diphospho)-2-C-methyl-D-erythritol + ATP -> 2-phospho-4-(cytidine 5'-diphospho)-2-C-methyl-D-erythritol + ADP + H+  (cytosol)
   Genes: k141_50_43

2. Dephospho-CoA kinase (DPCOAK_1)
   ATP + Dephospho-CoA -> ADP + CoA + H+  (cytosol)
   Genes: k141_77_48

3. GTP cyclohydrolase II (GTPCII_1)
   GTP + 3 H2O -> 2 5 Diamino 6 hydroxy 4 5 phosphoribosylamino pyrimidine + Formate + 2 H+ + Diphosphate  (cytosol)

4. ATP:GTP 3'-diphosphotransferase (GTPDPK_1), EC 2.7.6.5
   ATP + GTP -> AMP + Guanosine 3'-diphosphate 5'-triphosphate + H+  (cytosol)
   Genes: k141_38_84 or k141_83_15
   Rhea 22088, 22089; KEGG R00429; MetaNetX MNXR100457

5. Hydroxymethylpyrimidine kinase (ATP) (HMPK1_1)
   4-Amino-5-hydroxymethyl-2-methylpyrimidine + ATP -> 4-Amino-2-methyl-5-phosphomethylpyrimidine + ADP + H+  (cytosol)
   Genes: k141_31_70

6. Lipoate-ATP adenylate transferase (LIPATPT_2)
   ATP + H+ + Lipoate -> Lipoyl-AMP + Diphosphate  (cytosol)
   Genes: k141_80_69

7. NAD kinase (NADK_1)
   ATP + NAD+ -> ADP + NADP+ + H+  (cytosol)
   Genes: k141_23_45

8. Pyridoxal kinase (PYDXK_1)
   ATP + Pyridoxal -> ADP + Pyridoxal 5'-phosphate + H+  (cytosol)
   Genes: k141_31_70

9. Riboflavin kinase (RBFK_1)
   ATP + Riboflavin C17H20N4O6 -> ADP + FMN C17H19N4O9P + H+  (cytosol)
   Genes: k141_24_16

10. FMN adenylyltransferase (FMNAT_1)
   ATP + FMN C17H19N4O9P + H+ -> FAD + Diphosphate  (cytosol)
   Genes: k141_24_16

11. Staphyloferrin A Mediated Iron Acquisition (SMIA1)
   Fe2+ + Staphyloferrin A <-> Iron bound extracellular staphyloferrin A  (extracellular space)
   Genes: k141_77_44

12. Staphyloferrin B Mediated Iron Acquisition (SMIB1)
   Fe2+ + Staphyloferrin B <-> Iron bound extracellular staphyloferrin B  (extracellular space)
   Genes: k141_77_44

13. Hydrogen peroxide reductase (thioredoxin) (THIORDXi), EC 1.11.1.15, 1.11.1.16
   Hydrogen peroxide + Reduced thioredoxin -> 2 H2O + Oxidized thioredoxin  (cytosol)
   Genes: k141_47_6 or k141_80_61 or (k141_47_6 and k141_47_7) or (k141_47_6 and k141_80_61)
   MetaNetX MNXR104815

14. Thiazole phosphate synthesis (THZPSN_1)
   ATP + L-Cysteine + 1-deoxy-D-xylulose 5-phosphate + L-Tyrosine -> 4-Hydroxy-benzyl alcohol + 4-Methyl-5-(2-phosphoethyl)-thiazole + L-Alanine + AMP + CO2 + H2O + Diphosphate + H+  (cytosol)
   Genes: k141_38_54

15. Glycine-cleavage complex (GCCa_1)
   GcvH N6-(lipoyl)lysine + Glycine + H+ -> CO2 + S-Aminomethyldihydrolipoylprotein (gcvH)  (cytosol)
   Genes: k141_80_65

16. Glycine cleavage complex (GCCb_1)
   S-Aminomethyldihydrolipoylprotein (gcvH) + 5,6,7,8-Tetrahydrofolate -> Dihydrolipolprotein (gcvH) + 5,10-Methylenetetrahydrofolate + Ammonium  (cytosol)
   Genes: k141_80_65

17. Glycine-cleavage complex (GCCc_1)
   Dihydrolipolprotein (gcvH) + NAD+ <-> GcvH N6-(lipoyl)lysine + H+ + NADH  (cytosol)
   Genes: k141_23_13 and k141_80_65

Genes: k141_50_43, k141_77_48, k141_24_16, k141_80_65, k141_23_13, k141_38_84, k141_83_15, k141_31_70, k141_80_69, k141_23_45, k141_77_44, k141_47_6, k141_80_61, k141_47_7, k141_38_54